One subsystem of AGORA2 Streptococcus mitis bv 2 str SK95, a genome-scale metabolic model of Streptococcus mitis bv 2 str SK95, version 2.01: 5 reactions and 6 genes.

1. N-Acetyl-D-galactosaminyl-(N-acetylneuraminyl)-D-galactosyl-D-glucosylceramide Hydrolase
   N-Acetyl-D-galactosaminyl-1,4-beta-N-acetylneuraminyl-2,3-alpha-D- galactosyl-1,4-beta-D-glucosylceramide + H2O ⇌ N-acetylneuraminate + GA2  (cytosol)
   Genes: HMPREF9965_RS07345

2. (N-Acetylneuraminyl)-D-galactosyl-D-glucosylceramide hydrolase
   beta-D-Galactosyl-1,4-beta-D-glucosylceramide + N-acetylneuraminate ⇌ alpha-N-acetylneuraminosyl-(2->3)-beta-D-galactosyl-(1->4)-beta-D-glucosylceramide(1-) + H2O  (cytosol)
   Genes: HMPREF9965_RS07345

3. beta-D-Galactosyl-1,4-beta-D-glucosylceramide galactohydrolase
   beta-D-Galactosyl-1,4-beta-D-glucosylceramide + H2O ⇌ D-Galactose + D-glucosyl-N-acylsphingosine  (cytosol)
   Genes: HMPREF9965_RS09660 or WP_000410701.1 or HMPREF9965_RS06925 or HMPREF9965_RS03190 or WP_000196612.1

4. beta-D-Galactosyl-1,4-beta-D-glucosylceramide galactohydrolase
   beta-D-Galactosyl-1,4-beta-D-glucosylceramide + H2O ⇌ beta D-Galactose + D-glucosyl-N-acylsphingosine  (cytosol)
   Genes: WP_000196612.1 or HMPREF9965_RS03190 or WP_000410701.1 or HMPREF9965_RS06925 or HMPREF9965_RS09660

5. Sialidase, Cytosol (Neu2)
   N-acetylneuraminosyl-D-galactosyl-N-acetyl-D-galactosaminyl-(N-acetylneuraminosyl)-D-galactosyl-D-glucosylceramide dianion + H2O → N-acetylneuraminate + ganglioside GM1  (cytosol)
   Genes: HMPREF9965_RS07345

Genes: HMPREF9965_RS07345, HMPREF9965_RS09660, WP_000410701.1, HMPREF9965_RS06925, HMPREF9965_RS03190, WP_000196612.1

Subsystem: Sphingolipid metabolism